One subsystem of AGORA2 Cutibacterium acnes HL050PA1, a genome-scale metabolic model of Cutibacterium acnes HL050PA1, version 2.01: 3 reactions and 5 genes.

- CDP-3,6-dideoxy-D-glucose <=> CDP-3,6-dideoxy-D-mannose in the cytosol. CDP-3,6-dideoxy-D-glucose 2-epimerase, encoded by HMPREF9598_RS01875.
- dTTP + D-Glucose 1-phosphate + H+ => dTDP-glucose(2-) + Diphosphate in the cytosol. Glucose-1-Phosphate Thymidylyltransferase (EC 2.7.7.24), encoded by HMPREF9598_RS02910 or WP_002515732.1.
- ATP + alpha-D-Ribose 5-phosphate <=> ADP + H+ + D-Ribose 1,5-bisphosphate in the cytosol. ATP:D-ribose-5-phosphate 1-phosphotransferase, encoded by HMPREF9598_RS05690 or WP_002518996.1.

Subsystem: Nucleotide sugar metabolism